180_genome (pavan-kumar-s/community_modelling): fatty acid alpha-oxidation I (plants)
Organism: an organism or community that the file does not name
25 reactions and 1 gene.

- H2O + NADP + 2,5-Dioxopentanoate <=> 2 H+ + 2-Oxoglutarate + NADPH in the cytosol. 2,5-dioxopentanoate:NADP+ 5-oxidoreductase (EC 1.2.1.3, 1.1.1.70), encoded by NODE_1_1233389_1230780. KEGG R00264; MetaNetX MNXR106443.
- H2O + NAD + Acetaldehyde => 2 H+ + NADH + Acetate in the cytosol. Acetaldehyde:NAD+ oxidoreductase (EC 1.2.1.3, 1.1.1.70), encoded by NODE_1_1233389_1230780. KEGG R00710; MetaNetX MNXR95749.
- 2 H+ + NADH + beta-Alanine <=> H2O + NAD + 3-Aminopropanal in the cytosol. 3-aminopropanal:NAD+ oxidoreductase (EC 1.2.1.3, 1.1.1.70), encoded by NODE_1_1233389_1230780. KEGG R00904; MetaNetX MNXR95748.
- H2O + NAD + D-Glyceraldehyde => 2 H+ + NADH + Glycerate in the cytosol. D-Glyceraldehyde:NAD+ oxidoreductase (EC 1.2.1.3, 1.1.1.70), encoded by NODE_1_1233389_1230780. KEGG R01752; MetaNetX MNXR100310.
- H2O + NADP + 4-Aminobutanal => 2 H+ + NADPH + GABA in the cytosol. 4-Aminobutyraldehyde:NAD+ oxidoreductase (EC 1.2.1.3, 1.1.1.70), encoded by NODE_1_1233389_1230780. KEGG R01986; MetaNetX MNXR94991.
- H2O + NAD + 4-Aminobutanal => 2 H+ + NADH + GABA in the cytosol. 4-aminobutanal:NAD+ 1-oxidoreductase (EC 1.2.1.3, 1.1.1.70), encoded by NODE_1_1233389_1230780. KEGG R02549; MetaNetX MNXR95191.
- H2O + NAD + Indoleacetaldehyde <=> 2 H+ + NADH + Indoleacetate in the cytosol. Indole-3-acetaldehyde:NAD+ oxidoreductase (EC 1.2.1.3, 1.1.1.70), encoded by NODE_1_1233389_1230780. KEGG R02678; MetaNetX MNXR95744.
- H2O + NAD + 2-Propyn-1-al <=> 2 H+ + NADH + Propynoate in the cytosol. 2-Propyn-1-al:NAD+ oxidoreductase (EC 1.2.1.3, 1.1.1.70), encoded by NODE_1_1233389_1230780. KEGG R02940; MetaNetX MNXR107839.
- 2 H2O + NAD + Glucurone => 3 H+ + NADH + D-Glucarate in the cytosol. D-Glucuronolactone:NAD+ oxidoreductase (EC 1.2.1.3, 1.1.1.70), encoded by NODE_1_1233389_1230780. KEGG R02957; MetaNetX MNXR95753.
- H2O + NAD + 4-Trimethylammoniobutanal <=> 2 H+ + NADH + gamma-butyrobetaine in the cytosol. 4-Trimethylammoniobutanal:NAD+ 1-oxidoreductase (EC 1.2.1.3, 1.1.1.70), encoded by NODE_1_1233389_1230780. KEGG R03283; MetaNetX MNXR108074.
- H2O + NAD + Protocatechuatealdehyde <=> 2 H+ + NADH + Homoprotocatechuate in the cytosol. 3,4-Dihydroxyphenylacetaldehyde:NAD+ oxidoreductase (EC 1.2.1.3, 1.1.1.70), encoded by NODE_1_1233389_1230780. KEGG R03300; MetaNetX MNXR94831.
- H2O + NAD + 3-Oxo-2-methylpropanoate <=> 2 H+ + NADH + Methylmalonate in the cytosol. (S)-Methylmalonate semialdehyde:NAD+ oxidoreductase (EC 1.2.1.3, 1.1.1.70), encoded by NODE_1_1233389_1230780.
- H2O + NAD + Imidazole acetaldehyde <=> 2 H+ + NADH + 4-Imidazoleacetate in the cytosol. Imidazole acetaldehyde:NAD+ oxidoreductase (EC 1.2.1.3, 1.1.1.70), encoded by NODE_1_1233389_1230780. KEGG R04065; MetaNetX MNXR95745.
- H2O + NAD + 3alpha,7alpha-Dihydroxy-5beta-cholestan-26-al <=> 2 H+ + NADH + 3alpha,7alpha-Dihydroxy-5beta-cholestanate in the cytosol. 3alpha,7alpha-Dihydroxy-5beta-cholestan-26-al:NAD+ oxidoreductase (EC 1.2.1.3, 1.1.1.70), encoded by NODE_1_1233389_1230780. KEGG R04506; MetaNetX MNXR108934.
- H2O + NAD + 3,4-Dihydroxymandelaldehyde <=> 2 H+ + NADH + Dihydroxymandelic acid in the cytosol. 3,4-Dihydroxymandelaldehyde:NAD+ oxidoreductase (EC 1.2.1.3, 1.1.1.70), encoded by NODE_1_1233389_1230780. KEGG R04882; MetaNetX MNXR109188.
- H2O + NAD + 3-Methoxy-4-hydroxyphenylglycolaldehyde <=> 2 H+ + NADH + Vanillylmandelic acid in the cytosol. 3-Methoxy-4-hydroxyphenylglycolaldehyde:NAD+ oxidoreductase (EC 1.2.1.3, 1.1.1.70), encoded by NODE_1_1233389_1230780. KEGG R04891; MetaNetX MNXR109196.
- H2O + NAD + 5-Hydroxyindoleacetaldehyde <=> 2 H+ + NADH + 5-Hydroxyindoleacetate in the cytosol. 5-Hydroxyindoleacetaldehyde:NAD+ oxidoreductase (EC 1.2.1.3, 1.1.1.70), encoded by NODE_1_1233389_1230780. KEGG R04903; MetaNetX MNXR109205.
- H2O + NAD + N4-Acetylaminobutanal <=> 2 H+ + NADH + 4-Acetamidobutanoate in the cytosol. N4-Acetylaminobutanal:NAD+ oxidoreductase (EC 1.2.1.3, 1.1.1.70), encoded by NODE_1_1233389_1230780. KEGG R05050; MetaNetX MNXR101805.
- H2O + NAD + 2-Chloroethanal <=> 2 H+ + NADH + Chloroacetic acid in the cytosol. Chloroacetaldehyde:NAD+ oxidoreductase (EC 1.2.1.3, 1.1.1.70), encoded by NODE_1_1233389_1230780. KEGG R05286; MetaNetX MNXR109457.
- H2O + NAD + Perillaldehyde <=> 2 H+ + NADH + Perillic acid in the cytosol. Aldehyde:NAD+ oxidoreductase (EC 1.2.1.3, 1.1.1.70), encoded by NODE_1_1233389_1230780. KEGG R06366; MetaNetX MNXR110183.
- H2O + NAD + octanal <=> 2 H+ + NADH + octanoate in the cytosol. 1-octanal dehydrogenase (NAD+) (EC 1.2.1.3, 1.1.1.70), encoded by NODE_1_1233389_1230780. MetaNetX MNXR95760.
- H2O + NAD + 1-Octanal <=> 2 H+ + NADH + octanoate in the cytosol. fatty aldehyde dehydrogenase (EC 1.2.1.3, 1.1.1.70), encoded by NODE_1_1233389_1230780.
- H2O + NADP + Acetaldehyde => 2 H+ + NADPH + Acetate in the cytosol. aldehyde dehydrogenase, putative / antiquitin, putative (EC 1.2.1.3, 1.1.1.70), encoded by NODE_1_1233389_1230780.
- H2O + NAD + 3-Butyn-1-al <=> 2 H+ + NADH + 3-Butynoate in the cytosol. 3-Butyn-1-al:NAD+ oxidoreductase (EC 1.2.1.3, 1.1.1.70), encoded by NODE_1_1233389_1230780.
- H2O + NAD + 2-Oxopropanal => 2 H+ + Pyruvate + NADH in the cytosol. ALDEHYDE DEHYDROGENASE (EC 1.2.1.3, 1.1.1.70), encoded by NODE_1_1233389_1230780.